Threonine and Lysine Metabolism in an organism or community that the file does not name
Subsystem of SRR9221955.asm1 (Gibbons-Lab/2021_microbiome_course_data), a genome-scale metabolic model of an organism or community that the file does not name. It holds 18 reactions and 21 genes.
The model file names no subsystems; reactions are grouped by the subsystem or pathway that their identifiers have in BiGG, VMH, KEGG or MetaCyc, so a group may be only a fragment of its pathway.

1. Aminopropanol dehydrogenase reversible (APPLDHr), EC 1.1.1.75, 2.3.1.37
   Aminoacetone + H+ + NADH <-> 1-Aminopropan-2-ol + NAD+  (cytosol)
   Genes: k79_56_30
   Rhea 16517, 16518; KEGG R03759; MetaNetX MNXR95894

2. Aspartate kinase (ASPK), EC 2.7.2.4
   L-Aspartate + ATP <-> 4-Phospho-L-aspartate + ADP  (cytosol)
   Genes: k79_76_16 or k79_77_23
   Rhea 23776, 23777; KEGG R00480; MetaNetX MNXR96085

3. Aspartate-semialdehyde dehydrogenase (ASAD), EC 1.2.1.11
   L-Aspartate 4-semialdehyde + NADP+ + Phosphate <-> 4-Phospho-L-aspartate + H+ + NADPH  (cytosol)
   Genes: k79_76_15 or k79_77_22
   Rhea 24284, 24285; KEGG R02291; MetaNetX MNXR96039

4. L-allo-threonine dehydrogenase (ATHRDHr), EC 1.1.1.381
   L-Allo-threonine + NADP+ <-> L-2-Amino-3-oxobutanoate + H+ + NADPH  (cytosol)
   Rhea 30055, 30056; KEGG R10851; MetaNetX MNXR96121

5. Homoserine dehydrogenase (NADPH) (HSDy), EC 1.1.1.3
   L-Homoserine + NADP+ <-> L-Aspartate 4-semialdehyde + H+ + NADPH  (cytosol)
   Genes: k79_76_16
   Rhea 15761, 15762; KEGG R01775; MetaNetX MNXR100734

6. Dihydrodipicolinate synthase (DHDPS)
   L-Aspartate 4-semialdehyde + Pyruvate -> 2,3-Dihydrodipicolinate + 2 H2O + H+  (cytosol)
   Genes: k79_171_26 or k79_76_14 or k79_77_24
   Rhea 14845, 14846; MetaNetX MNXR125801

7. Dihydrodipicolinate reductase (NADPH) (DHDPRy), EC 1.3.1.26
   2,3-Dihydrodipicolinate + H+ + NADPH -> NADP+ + 2,3,4,5-Tetrahydrodipicolinate  (cytosol)
   Genes: k79_76_13 or k79_80_22
   MetaNetX MNXR134418

8. Tetrahydrodipicolinate succinylase (THDPS), EC 2.3.1.117
   H2O + Succinyl-CoA + 2,3,4,5-Tetrahydrodipicolinate -> CoA + N-Succinyl-2-L-amino-6-oxoheptanedioate  (cytosol)
   Genes: k79_76_12
   Rhea 17325, 17326; KEGG R04365; MetaNetX MNXR104806

9. Succinyldiaminopimelate transaminase (SDPTA), EC 2.6.1.17
   2-Oxoglutarate + N-Succinyl-LL-2,6-diaminoheptanedioate <-> L-Glutamate + N-Succinyl-2-L-amino-6-oxoheptanedioate  (cytosol)
   Genes: k79_144_19 or k79_162_12 or k79_61_2
   Rhea 11960, 11961; KEGG R04475; MetaNetX MNXR104301

10. Phospho-L-threonine phosphatase (periplasmic) (PTHRpp), EC 3.1.3
   H2O + L-Threonine O-3-phosphate -> Phosphate + L-Threonine  (periplasm)
   Genes: k79_56_92
   Rhea 30579, 30580; MetaNetX MNXR103332

11. Succinyl-diaminopimelate desuccinylase (SDPDS), EC 3.5.1.18
   H2O + N-Succinyl-LL-2,6-diaminoheptanedioate -> LL-2,6-Diaminoheptanedioate + Succinate  (cytosol)
   Rhea 22608, 22609; KEGG R02734; MetaNetX MNXR104300

12. Diaminopimelate epimerase (DAPE), EC 5.1.1.7
   LL-2,6-Diaminoheptanedioate <-> Meso-2,6-Diaminoheptanedioate  (cytosol)
   Genes: k79_9_14
   Rhea 15393, 15394; KEGG R02735; MetaNetX MNXR97143

13. Diaminopimelate decarboxylase (DAPDC), EC 4.1.1.20
   Meso-2,6-Diaminoheptanedioate + H+ -> CO2 + L-Lysine  (cytosol)
   Genes: k79_76_17
   Rhea 15101, 15102; KEGG R00451; MetaNetX MNXR97141

14. Lysine decarboxylase (LYSDC), EC 4.1.1.18
   H+ + L-Lysine -> 1,5-Diaminopentane + CO2  (cytosol)
   Genes: k79_72_12
   Rhea 22352, 22353; KEGG R00462; MetaNetX MNXR101256

15. L-allo-Threonine Aldolase (THRA2)
   L-Allo-threonine -> Acetaldehyde + Glycine  (cytosol)
   Genes: k79_87_15 or k79_97_28

16. Homoserine kinase (HSK), EC 2.7.1.39
   ATP + L-Homoserine -> ADP + H+ + O-Phospho-L-homoserine  (cytosol)
   Rhea 13985, 13986; KEGG R01771; MetaNetX MNXR100737

17. Threonine synthase (THRS), EC 4.2.3.1
   H2O + O-Phospho-L-homoserine -> Phosphate + L-Threonine  (cytosol)
   Rhea 10840, 10841; KEGG R01466; MetaNetX MNXR104846

18. Threonine aldolase (THRA), EC 4.1.2.48, 4.1.2.5
   L-Threonine -> Acetaldehyde + Glycine  (cytosol)
   Genes: k79_166_21 or k79_87_15 or k79_97_28
   Rhea 19625, 19626; KEGG R00751; MetaNetX MNXR104833